Membrane Lipid Metabolism in an organism or community that the file does not name
Subsystem of bg11-EX_photon_e478.046-treatment_8h_42Context_Model (extrevaro/e-merlin), a genome-scale metabolic model of an organism or community that the file does not name. It holds 5 reactions and 9 genes.
The model file names no subsystems; reactions are grouped by the subsystem or pathway that their identifiers have in BiGG, VMH, KEGG or MetaCyc, so a group may be only a fragment of its pathway.

reaction | equation | compartment | EC | gene rule | PMID
Acetyl-CoA C-acetyltransferase | 2 Acetyl-CoA => Acetoacetyl-CoA + CoA | cytosol | 2.3.1.9 | SGL_RS08620 | -
Acetyl-CoA carboxylase | ATP C10H12N5O13P3 + Acetyl-CoA + Bicarbonate <=> ADP C10H12N5O10P2 + H+ + Malonyl CoA C24H33N7O19P3S + Phosphate | cytosol | 6.4.1.2 | SGL_RS12910 and SGL_RS13735 and SGL_RS13980 and SGL_RS17700 | -
Malonyl-CoA-ACP transacylase | Acyl carrier protein + Malonyl CoA C24H33N7O19P3S <=> Malonyl-[acyl-carrier protein] + CoA | cytosol | 2.3.1.-, 2.3.1.0, 2.3.1.39 | SGL_RS05440 | -
Beta-ketoacyl-ACP synthase | H+ + Malonyl-[acyl-carrier protein] + Acetyl-ACP => Acetoacetyl-ACP + Acyl carrier protein + CO2 | cytosol | 2.3.1.-, 2.3.1.179, 2.3.1.180 | SGL_RS05665 or SGL_RS09325 or SGL_RS09720 | -
Beta-ketoacyl-ACP synthase (2) | H+ + Malonyl-[acyl-carrier protein] + Acetyl-CoA => Acetoacetyl-ACP + CO2 + CoA | cytosol | 2.3.1.180 | SGL_RS05665 or SGL_RS09720 | -

Genes: SGL_RS08620, SGL_RS12910, SGL_RS13735, SGL_RS13980, SGL_RS17700, SGL_RS05665, SGL_RS09325, SGL_RS09720, SGL_RS05440